One subsystem of 2702.191 (emmamglass/Gardnerella_Pangenome), a genome-scale metabolic model of Gardnerella vaginalis: 15 reactions and 21 genes.
The model file names no subsystems; reactions are grouped by the subsystem or pathway that their identifiers have in BiGG, VMH, KEGG or MetaCyc, so a group may be only a fragment of its pathway.
Identifiers like gvg:HMPREF0421_21248 are KEGG genes, often of other species, which seem to stand in for this genome's matching genes.

1. beta-D-Glucose 1-phosphate 1,6-phosphomutase, EC 5.4.2.6
   beta-D-Glucose 1-phosphate <-> beta-D-Glucose 6-phosphate  (cytosol)
   Genes: gvg:HMPREF0421_21248 or mbu:Mbur_1556 or aarg:Aargi30884_05980

2. D-xylose xylohydrolase, EC 3.2.1.37
   H2O -> beta-D-Xylose  (cytosol)
   Genes: hol:HORIV_58920

3. D-Glucoside glucohydrolase, EC 3.2.1.21
   D-Glucoside + H2O <-> ROH + D-Glucose  (cytosol)
   Genes: noa:BKM31_32915 or now:GBF35_11770

4. Glycoside Hydrolase Family 77 Protein, Located In Cytosol, EC 2.4.1.25
   Maltose <-> D-Glucose + Amylose  (cytosol)
   Genes: gvg:HMPREF0421_20237 or gvg:HMPREF0421_21288

5. 1,4-alpha-D-Glucan:orthophosphate alpha-D-glucosyltransferase, EC 2.4.1.1
   Glucose-1-phosphate + Amylose <-> Starch + Phosphate  (cytosol)
   Genes: gvg:HMPREF0421_20237 or gvg:HMPREF0421_21288 or gvg:HMPREF0421_21227 or gvh:HMPREF9231_1311 or gvh:HMPREF9231_0024

6. R09995
   H2O + Starch <-> TRHL  (cytosol)
   Genes: gvg:HMPREF0421_20568

7. Maltose alpha-D-glucosylmutase, EC 5.4.99.16
   Maltose <-> TRHL  (cytosol)
   Genes: gvh:HMPREF9231_1307

8. Cellobiose Glucohydrolase, EC 3.2.1.21
   CELB + H2O <-> 2 beta-D-Glucose  (cytosol)
   Genes: noa:BKM31_32915 or now:GBF35_11770

9. Isomaltose 6-alpha-D-glucanohydrolase, EC 3.2.1.10
   Brachiose + H2O <-> beta-D-Glucose + ALPHA-D-GLUCOSE  (cytosol)
   Genes: gvg:HMPREF0421_20204

10. Maltose:phosphate 1-beta-D-glucosyltransferase, EC 2.4.1.8
   beta-D-Glucose 1-phosphate + ALPHA-D-GLUCOSE -> Phosphate + Maltose  (cytosol)
   Genes: cale:FDN13_04460

11. maltose glucohydrolase, EC 3.2.1.20
   H2O + Maltose <-> 2 ALPHA-D-GLUCOSE  (cytosol)
   Genes: aft:BBF96_01660 or ane:AN27039_2097 or bfr:BF1397

12. R06088, EC 3.2.1.20, 3.2.1.26, 3.2.1.48
   H2O + Sucrose <-> FRUCTOSE + ALPHA-D-GLUCOSE  (cytosol)
   Genes: aft:BBF96_01660 or ane:AN27039_2097 or bfr:BF1397

13. Hexokinase, EC 2.7.1.1, 2.7.1.4
   ATP + FRUCTOSE <-> ADP + H+ + 6-O-phosphonato-beta-D-fructofuranose  (cytosol)
   Genes: gvh:HMPREF9231_0350

14. 1,4-alpha-D-glucan glucohydrolase, EC 3.2.1.21, 3.2.1.3
   H2O -> beta-D-Glucose  (cytosol)
   Genes: noa:BKM31_32915 or now:GBF35_11770

15. Cyclomaltodextrin dextrin-hydrolase (decyclizing), EC 3.2.1.54
   Cyclomaltodextrin + H2O <-> Maltodextrin  (cytosol)
   Genes: gvh:HMPREF9231_0650 or gvg:HMPREF0421_20224

Subsystem: Starch and sucrose metabolism